v1 (niazchebuet/mazie_CH): Reactions with no subsystem (part 80 of 94)
Organism: Zea mays
2256 reactions and 3193 genes.

- Protein-Red-Disulfides ⇌ Protein-Ox-Disulfides in the  Mesophyll cytosol. MR00919[d], encoded by LOC100280852 or LOC100280180 or LOC100280852 or GRMZM2G177203 or LOC100280852 or LOC103642524 or LOC100280852 or LOC103640965 or LOC100280852 or LOC103643793 or LOC100280852 or LOC103640963 or LOC100280852 or LOC542254 or LOC100280852 or LOC100282495 or LOC100280852 or LOC100281130 or LOC100280852 or LOC103636167 or LOC100280852 or LOC100281053 or LOC100280852 or LOC100280837 or LOC100280852 or LOC103635756 or LOC100280852 or LOC100281023 or LOC100280852 or LOC103634929 or LOC100280852 or LOC100281974 or LOC100280852 or LOC100284992 or LOC100280852 or GRMZM2G136522 or LOC100280852 or GRMZM2G395535 or LOC100280852 or LOC103631945 or LOC100280852 or LOC103630730 or LOC100280852 or AC209257.4_FGP003 or LOC100280852 or LOC103630274 or LOC100280852 or LOC100281624 or LOC100280852 or LOC103629932 or LOC100280852 or LOC103629928 or LOC100280852 or LOC100279402 or LOC100280852 or LOC100283484 or LOC100280852 or LOC100284385 or LOC100280852 or LOC100303864 or LOC100280852 or LOC100280766 or LOC100280852 or GRMZM2G052402 or LOC100280852 or AC226221.2_FGP011 or LOC100280852 or LOC100272720 or LOC100280852 or LOC100194152 or LOC100280852 or LOC100285055 or LOC100280852 or GRMZM2G053378 or LOC100280852 or LOC100283859 or LOC100280852 or LOC103654996 or LOC100280852 or LOC100272492 or LOC100280852 or LOC100279286 or LOC100280852 or LOC100273447 or LOC100280852 or LOC103652732 or LOC100280852 or LOC103652731 or LOC100280852 or LOC100193989 or LOC100280852 or LOC100285691 or LOC100280852 or LOC100284732 or LOC100280852 or LOC103650789 or LOC100280852 or LOC100382686 or LOC100280852 or LOC542254 or LOC100280852 or LOC103650187 or LOC100280852 or LOC103650186 or LOC100280852 or LOC100286264 or LOC100280852 or GRMZM2G449160 or LOC100280852 or GRMZM2G362693 or LOC100280852 or LOC103648196 or LOC100280852 or LOC103649242 or LOC100280852 or GRMZM5G820188 or LOC100280852 or LOC100193022 or LOC100280852 or LOC100191300 or LOC100280852 or LOC100284396 or LOC100280852 or LOC100216614 or LOC100280852 or LOC103646448 or LOC100280852 or LOC100283339 or LOC100280852 or LOC100272895 or LOC100280852 or AC199343.3_FGP013 or LOC100280852 or LOC100278417 or LOC100280852 or LOC100284171 or LOC100280852 or LOC103643793 or LOC100280852 or LOC103643684 or LOC100280852 or LOC100278337 or LOC100280852 or LOC100501598 or LOC100280852 or LOC100283390 or LOC100280852 or GRMZM2G148867 or LOC100280852 or LOC100284357 or LOC100280852 or LOC100501215 or LOC100280852 or LOC103631729 or LOC100280180 or GRMZM2G177203 or LOC100280180 or LOC103642524 or LOC100280180 or LOC103640965 or LOC100280180 or LOC103643793 or LOC100280180 or LOC103640963 or LOC100280180 or LOC542254 or LOC100280180 or LOC100282495 or LOC100280180 or LOC100281130 or LOC100280180 or LOC103636167 or LOC100280180 or LOC100281053 or LOC100280180 or LOC100280837 or LOC100280180 or LOC103635756 or LOC100280180 or LOC100281023 or LOC100280180 or LOC103634929 or LOC100280180 or LOC100281974 or LOC100280180 or LOC100284992 or LOC100280180 or GRMZM2G136522 or LOC100280180 or GRMZM2G395535 or LOC100280180 or LOC103631945 or LOC100280180 or LOC103630730 or LOC100280180 or AC209257.4_FGP003 or LOC100280180 or LOC103630274 or LOC100280180 or LOC100281624 or LOC100280180 or LOC103629932 or LOC100280180 or LOC103629928 or LOC100280180 or LOC100279402 or LOC100280180 or LOC100283484 or LOC100280180 or LOC100284385 or LOC100280180 or LOC100303864 or LOC100280180 or LOC100280766 or LOC100280180 or GRMZM2G052402 or LOC100280180 or AC226221.2_FGP011 or LOC100280180 or LOC100272720 or LOC100280180 or LOC100194152 or LOC100280180 or LOC100285055 or LOC100280180 or GRMZM2G053378 or LOC100280180 or LOC100283859 or LOC100280180 or LOC103654996 or LOC100280180 or LOC100272492 or LOC100280180 or LOC100279286 or LOC100280180 or LOC100273447 or LOC100280180 or LOC103652732 or LOC100280180 or LOC103652731 or LOC100280180 or LOC100193989 or LOC100280180 or LOC100285691 or LOC100280180 or LOC100284732 or LOC100280180 or LOC103650789 or LOC100280180 or LOC100382686 or LOC100280180 or LOC542254 or LOC100280180 or LOC103650187 or LOC100280180 or LOC103650186 or LOC100280180 or LOC100286264 or LOC100280180 or GRMZM2G449160 or LOC100280180 or GRMZM2G362693 or LOC100280180 or LOC103648196 or LOC100280180 or LOC103649242 or LOC100280180 or GRMZM5G820188 or LOC100280180 or LOC100193022 or LOC100280180 or LOC100191300 or LOC100280180 or LOC100284396 or LOC100280180 or LOC100216614 or LOC100280180 or LOC103646448 or LOC100280180 or LOC100283339 or LOC100280180 or LOC100272895 or LOC100280180 or AC199343.3_FGP013 or LOC100280180 or LOC100278417 or LOC100280180 or LOC100284171 or LOC100280180 or LOC103643793 or LOC100280180 or LOC103643684 or LOC100280180 or LOC100278337 or LOC100280180 or LOC100501598 or LOC100280180 or LOC100283390 or LOC100280180 or GRMZM2G148867 or LOC100280180 or LOC100284357 or LOC100280180 or LOC100501215 or LOC100280180 or LOC103631729 or GRMZM2G177203 or LOC103642524 or GRMZM2G177203 or LOC103640965 or GRMZM2G177203 or LOC103643793 or GRMZM2G177203 or LOC103640963 or GRMZM2G177203 or LOC542254 or GRMZM2G177203 or LOC100282495 or GRMZM2G177203 or LOC100281130 or GRMZM2G177203 or LOC103636167 or GRMZM2G177203 or LOC100281053 or GRMZM2G177203 or LOC100280837 or GRMZM2G177203 or LOC103635756 or GRMZM2G177203 or LOC100281023 or GRMZM2G177203 or LOC103634929 or GRMZM2G177203 or LOC100281974 or GRMZM2G177203 or LOC100284992 or GRMZM2G177203 or GRMZM2G136522 or GRMZM2G177203 or GRMZM2G395535 or GRMZM2G177203 or LOC103631945 or GRMZM2G177203 or LOC103630730 or GRMZM2G177203 or AC209257.4_FGP003 or GRMZM2G177203 or LOC103630274 or GRMZM2G177203 or LOC100281624 or GRMZM2G177203 or LOC103629932 or GRMZM2G177203 or LOC103629928 or GRMZM2G177203 or LOC100279402 or GRMZM2G177203 or LOC100283484 or GRMZM2G177203 or LOC100284385 or GRMZM2G177203 or LOC100303864 or GRMZM2G177203 or LOC100280766 or GRMZM2G177203 or GRMZM2G052402 or GRMZM2G177203 or AC226221.2_FGP011 or GRMZM2G177203 or LOC100272720 or GRMZM2G177203 or LOC100194152 or GRMZM2G177203 or LOC100285055 or GRMZM2G177203 or GRMZM2G053378 or GRMZM2G177203 or LOC100283859 or GRMZM2G177203 or LOC103654996 or GRMZM2G177203 or LOC100272492 or GRMZM2G177203 or LOC100279286 or GRMZM2G177203 or LOC100273447 or GRMZM2G177203 or LOC103652732 or GRMZM2G177203 or LOC103652731 or GRMZM2G177203 or LOC100193989 or GRMZM2G177203 or LOC100285691 or GRMZM2G177203 or LOC100284732 or GRMZM2G177203 or LOC103650789 or GRMZM2G177203 or LOC100382686 or GRMZM2G177203 or LOC542254 or GRMZM2G177203 or LOC103650187 or GRMZM2G177203 or LOC103650186 or GRMZM2G177203 or LOC100286264 or GRMZM2G177203 or GRMZM2G449160 or GRMZM2G177203 or GRMZM2G362693 or GRMZM2G177203 or LOC103648196 or GRMZM2G177203 or LOC103649242 or GRMZM2G177203 or GRMZM5G820188 or GRMZM2G177203 or LOC100193022 or GRMZM2G177203 or LOC100191300 or GRMZM2G177203 or LOC100284396 or GRMZM2G177203 or LOC100216614 or GRMZM2G177203 or LOC103646448 or GRMZM2G177203 or LOC100283339 or GRMZM2G177203 or LOC100272895 or GRMZM2G177203 or AC199343.3_FGP013 or GRMZM2G177203 or LOC100278417 or GRMZM2G177203 or LOC100284171 or GRMZM2G177203 or LOC103643793 or GRMZM2G177203 or LOC103643684 or GRMZM2G177203 or LOC100278337 or GRMZM2G177203 or LOC100501598 or GRMZM2G177203 or LOC100283390 or GRMZM2G177203 or GRMZM2G148867 or GRMZM2G177203 or LOC100284357 or GRMZM2G177203 or LOC100501215 or GRMZM2G177203 or LOC103631729 or LOC103642524 or LOC103640965 or LOC103642524 or LOC103643793 or LOC103642524 or LOC103640963 or LOC103642524 or LOC542254 or LOC103642524 or LOC100282495 or LOC103642524 or LOC100281130 or LOC103642524 or LOC103636167 or LOC103642524 or LOC100281053 or LOC103642524 or LOC100280837 or LOC103642524 or LOC103635756 or LOC103642524 or LOC100281023 or LOC103642524 or LOC103634929 or LOC103642524 or LOC100281974 or LOC103642524 or LOC100284992 or LOC103642524 or GRMZM2G136522 or LOC103642524 or GRMZM2G395535 or LOC103642524 or LOC103631945 or LOC103642524 or LOC103630730 or LOC103642524 or AC209257.4_FGP003 or LOC103642524 or LOC103630274 or LOC103642524 or LOC100281624 or LOC103642524 or LOC103629932 or LOC103642524 or LOC103629928 or LOC103642524 or LOC100279402 or LOC103642524 or LOC100283484 or LOC103642524 or LOC100284385 or LOC103642524 or LOC100303864 or LOC103642524 or LOC100280766 or LOC103642524 or GRMZM2G052402 or LOC103642524 or AC226221.2_FGP011 or LOC103642524 or LOC100272720 or LOC103642524 or LOC100194152 or LOC103642524 or LOC100285055 or LOC103642524 or GRMZM2G053378 or LOC103642524 or LOC100283859 or LOC103642524 or LOC103654996 or LOC103642524 or LOC100272492 or LOC103642524 or LOC100279286 or LOC103642524 or LOC100273447 or LOC103642524 or LOC103652732 or LOC103642524 or LOC103652731 or LOC103642524 or LOC100193989 or LOC103642524 or LOC100285691 or LOC103642524 or LOC100284732 or LOC103642524 or LOC103650789 or LOC103642524 or LOC100382686 or LOC103642524 or LOC542254 or LOC103642524 or LOC103650187 or LOC103642524 or LOC103650186 or LOC103642524 or LOC100286264 or LOC103642524 or GRMZM2G449160 or LOC103642524 or GRMZM2G362693 or LOC103642524 or LOC103648196 or LOC103642524 or LOC103649242 or LOC103642524 or GRMZM5G820188 or LOC103642524 or LOC100193022 or LOC103642524 or LOC100191300 or LOC103642524 or LOC100284396 or LOC103642524 or LOC100216614 or LOC103642524 or LOC103646448 or LOC103642524 or LOC100283339 or LOC103642524 or LOC100272895 or LOC103642524 or AC199343.3_FGP013 or LOC103642524 or LOC100278417 or LOC103642524 or LOC100284171 or LOC103642524 or LOC103643793 or LOC103642524 or LOC103643684 or LOC103642524 or LOC100278337 or LOC103642524 or LOC100501598 or LOC103642524 or LOC100283390 or LOC103642524 or GRMZM2G148867 or LOC103642524 or LOC100284357 or LOC103642524 or LOC100501215 or LOC103642524 or LOC103631729 or LOC103640965 or LOC103643793 or LOC103640965 or LOC103640963 or LOC103640965 or LOC542254 or LOC103640965 or LOC100282495 or LOC103640965 or LOC100281130 or LOC103640965 or LOC103636167 or LOC103640965 or LOC100281053 or LOC103640965 or LOC100280837 or LOC103640965 or LOC103635756 or LOC103640965 or LOC100281023 or LOC103640965 or LOC103634929 or LOC103640965 or LOC100281974 or LOC103640965 or LOC100284992 or LOC103640965 or GRMZM2G136522 or LOC103640965 or GRMZM2G395535 or LOC103640965 or LOC103631945 or LOC103640965 or LOC103630730 or LOC103640965 or AC209257.4_FGP003 or LOC103640965 or LOC103630274 or LOC103640965 or LOC100281624 or LOC103640965 or LOC103629932 or LOC103640965 or LOC103629928 or LOC103640965 or LOC100279402 or LOC103640965 or LOC100283484 or LOC103640965 or LOC100284385 or LOC103640965 or LOC100303864 or LOC103640965 or LOC100280766 or LOC103640965 or GRMZM2G052402 or LOC103640965 or AC226221.2_FGP011 or LOC103640965 or LOC100272720 or LOC103640965 or LOC100194152 or LOC103640965 or LOC100285055 or LOC103640965 or GRMZM2G053378 or LOC103640965 or LOC100283859 or LOC103640965 or LOC103654996 or LOC103640965 or LOC100272492 or LOC103640965 or LOC100279286 or LOC103640965 or LOC100273447 or LOC103640965 or LOC103652732 or LOC103640965 or LOC103652731 or LOC103640965 or LOC100193989 or LOC103640965 or LOC100285691 or LOC103640965 or LOC100284732 or LOC103640965 or LOC103650789 or LOC103640965 or LOC100382686 or LOC103640965 or LOC542254 or LOC103640965 or LOC103650187 or LOC103640965 or LOC103650186 or LOC103640965 or LOC100286264 or LOC103640965 or GRMZM2G449160 or LOC103640965 or GRMZM2G362693 or LOC103640965 or LOC103648196 or LOC103640965 or LOC103649242 or LOC103640965 or GRMZM5G820188 or LOC103640965 or LOC100193022 or LOC103640965 or LOC100191300 or LOC103640965 or LOC100284396 or LOC103640965 or LOC100216614 or LOC103640965 or LOC103646448 or LOC103640965 or LOC100283339 or LOC103640965 or LOC100272895 or LOC103640965 or AC199343.3_FGP013 or LOC103640965 or LOC100278417 or LOC103640965 or LOC100284171 or LOC103640965 or LOC103643793 or LOC103640965 or LOC103643684 or LOC103640965 or LOC100278337 or LOC103640965 or LOC100501598 or LOC103640965 or LOC100283390 or LOC103640965 or GRMZM2G148867 or LOC103640965 or LOC100284357 or LOC103640965 or LOC100501215 or LOC103640965 or LOC103631729 or LOC103643793 or LOC103640963 or LOC103643793 or LOC542254 or LOC103643793 or LOC100282495 or LOC103643793 or LOC100281130 or LOC103643793 or LOC103636167 or LOC103643793 or LOC100281053 or LOC103643793 or LOC100280837 or LOC103643793 or LOC103635756 or LOC103643793 or LOC100281023 or LOC103643793 or LOC103634929 or LOC103643793 or LOC100281974 or LOC103643793 or LOC100284992 or LOC103643793 or GRMZM2G136522 or LOC103643793 or GRMZM2G395535 or LOC103643793 or LOC103631945 or LOC103643793 or LOC103630730 or LOC103643793 or AC209257.4_FGP003 or LOC103643793 or LOC103630274 or LOC103643793 or LOC100281624 or LOC103643793 or LOC103629932 or LOC103643793 or LOC103629928 or LOC103643793 or LOC100279402 or LOC103643793 or LOC100283484 or LOC103643793 or LOC100284385 or LOC103643793 or LOC100303864 or LOC103643793 or LOC100280766 or LOC103643793 or GRMZM2G052402 or LOC103643793 or AC226221.2_FGP011 or LOC103643793 or LOC100272720 or LOC103643793 or LOC100194152 or LOC103643793 or LOC100285055 or LOC103643793 or GRMZM2G053378 or LOC103643793 or LOC100283859 or LOC103643793 or LOC103654996 or LOC103643793 or LOC100272492 or LOC103643793 or LOC100279286 or LOC103643793 or LOC100273447 or LOC103643793 or LOC103652732 or LOC103643793 or LOC103652731 or LOC103643793 or LOC100193989 or LOC103643793 or LOC100285691 or LOC103643793 or LOC100284732 or LOC103643793 or LOC103650789 or LOC103643793 or LOC100382686 or LOC103643793 or LOC542254 or LOC103643793 or LOC103650187 or LOC103643793 or LOC103650186 or LOC103643793 or LOC100286264 or LOC103643793 or GRMZM2G449160 or LOC103643793 or GRMZM2G362693 or LOC103643793 or LOC103648196 or LOC103643793 or LOC103649242 or LOC103643793 or GRMZM5G820188 or LOC103643793 or LOC100193022 or LOC103643793 or LOC100191300 or LOC103643793 or LOC100284396 or LOC103643793 or LOC100216614 or LOC103643793 or LOC103646448 or LOC103643793 or LOC100283339 or LOC103643793 or LOC100272895 or LOC103643793 or AC199343.3_FGP013 or LOC103643793 or LOC100278417 or LOC103643793 or LOC100284171 or LOC103643793 or LOC103643793 or LOC103643793 or LOC103643684 or LOC103643793 or LOC100278337 or LOC103643793 or LOC100501598 or LOC103643793 or LOC100283390 or LOC103643793 or GRMZM2G148867 or LOC103643793 or LOC100284357 or LOC103643793 or LOC100501215 or LOC103643793 or LOC103631729 or LOC103640963 or LOC542254 or LOC103640963 or LOC100282495 or LOC103640963 or LOC100281130 or LOC103640963 or LOC103636167 or LOC103640963 or LOC100281053 or LOC103640963 or LOC100280837 or LOC103640963 or LOC103635756 or LOC103640963 or LOC100281023 or LOC103640963 or LOC103634929 or LOC103640963 or LOC100281974 or LOC103640963 or LOC100284992 or LOC103640963 or GRMZM2G136522 or LOC103640963 or GRMZM2G395535 or LOC103640963 or LOC103631945 or LOC103640963 or LOC103630730 or LOC103640963 or AC209257.4_FGP003 or LOC103640963 or LOC103630274 or LOC103640963 or LOC100281624 or LOC103640963 or LOC103629932 or LOC103640963 or LOC103629928 or LOC103640963 or LOC100279402 or LOC103640963 or LOC100283484 or LOC103640963 or LOC100284385 or LOC103640963 or LOC100303864 or LOC103640963 or LOC100280766 or LOC103640963 or GRMZM2G052402 or LOC103640963 or AC226221.2_FGP011 or LOC103640963 or LOC100272720 or LOC103640963 or LOC100194152 or LOC103640963 or LOC100285055 or LOC103640963 or GRMZM2G053378 or LOC103640963 or LOC100283859 or LOC103640963 or LOC103654996 or LOC103640963 or LOC100272492 or LOC103640963 or LOC100279286 or LOC103640963 or LOC100273447 or LOC103640963 or LOC103652732 or LOC103640963 or LOC103652731 or LOC103640963 or LOC100193989 or LOC103640963 or LOC100285691 or LOC103640963 or LOC100284732 or LOC103640963 or LOC103650789 or LOC103640963 or LOC100382686 or LOC103640963 or LOC542254 or LOC103640963 or LOC103650187 or LOC103640963 or LOC103650186 or LOC103640963 or LOC100286264 or LOC103640963 or GRMZM2G449160 or LOC103640963 or GRMZM2G362693 or LOC103640963 or LOC103648196 or LOC103640963 or LOC103649242 or LOC103640963 or GRMZM5G820188 or LOC103640963 or LOC100193022 or LOC103640963 or LOC100191300 or LOC103640963 or LOC100284396 or LOC103640963 or LOC100216614 or LOC103640963 or LOC103646448 or LOC103640963 or LOC100283339 or LOC103640963 or LOC100272895 or LOC103640963 or AC199343.3_FGP013 or LOC103640963 or LOC100278417 or LOC103640963 or LOC100284171 or LOC103640963 or LOC103643793 or LOC103640963 or LOC103643684 or LOC103640963 or LOC100278337 or LOC103640963 or LOC100501598 or LOC103640963 or LOC100283390 or LOC103640963 or GRMZM2G148867 or LOC103640963 or LOC100284357 or LOC103640963 or LOC100501215 or LOC103640963 or LOC103631729 or LOC542254 or LOC100282495 or LOC542254 or LOC100281130 or LOC542254 or LOC103636167 or LOC542254 or LOC100281053 or LOC542254 or LOC100280837 or LOC542254 or LOC103635756 or LOC542254 or LOC100281023 or LOC542254 or LOC103634929 or LOC542254 or LOC100281974 or LOC542254 or LOC100284992 or LOC542254 or GRMZM2G136522 or LOC542254 or GRMZM2G395535 or LOC542254 or LOC103631945 or LOC542254 or LOC103630730 or LOC542254 or AC209257.4_FGP003 or LOC542254 or LOC103630274 or LOC542254 or LOC100281624 or LOC542254 or LOC103629932 or LOC542254 or LOC103629928 or LOC542254 or LOC100279402 or LOC542254 or LOC100283484 or LOC542254 or LOC100284385 or LOC542254 or LOC100303864 or LOC542254 or LOC100280766 or LOC542254 or GRMZM2G052402 or LOC542254 or AC226221.2_FGP011 or LOC542254 or LOC100272720 or LOC542254 or LOC100194152 or LOC542254 or LOC100285055 or LOC542254 or GRMZM2G053378 or LOC542254 or LOC100283859 or LOC542254 or LOC103654996 or LOC542254 or LOC100272492 or LOC542254 or LOC100279286 or LOC542254 or LOC100273447 or LOC542254 or LOC103652732 or LOC542254 or LOC103652731 or LOC542254 or LOC100193989 or LOC542254 or LOC100285691 or LOC542254 or LOC100284732 or LOC542254 or LOC103650789 or LOC542254 or LOC100382686 or LOC542254 or LOC542254 or LOC542254 or LOC103650187 or LOC542254 or LOC103650186 or LOC542254 or LOC100286264 or LOC542254 or GRMZM2G449160 or LOC542254 or GRMZM2G362693 or LOC542254 or LOC103648196 or LOC542254 or LOC103649242 or LOC542254 or GRMZM5G820188 or LOC542254 or LOC100193022 or LOC542254 or LOC100191300 or LOC542254 or LOC100284396 or LOC542254 or LOC100216614 or LOC542254 or LOC103646448 or LOC542254 or LOC100283339 or LOC542254 or LOC100272895 or LOC542254 or AC199343.3_FGP013 or LOC542254 or LOC100278417 or LOC542254 or LOC100284171 or LOC542254 or LOC103643793 or LOC542254 or LOC103643684 or LOC542254 or LOC100278337 or LOC542254 or LOC100501598 or LOC542254 or LOC100283390 or LOC542254 or GRMZM2G148867 or LOC542254 or LOC100284357 or LOC542254 or LOC100501215 or LOC542254 or LOC103631729 or LOC100282495 or LOC100281130 or LOC100282495 or LOC103636167 or LOC100282495 or LOC100281053 or LOC100282495 or LOC100280837 or LOC100282495 or LOC103635756 or LOC100282495 or LOC100281023 or LOC100282495 or LOC103634929 or LOC100282495 or LOC100281974 or LOC100282495 or LOC100284992 or LOC100282495 or GRMZM2G136522 or LOC100282495 or GRMZM2G395535 or LOC100282495 or LOC103631945 or LOC100282495 or LOC103630730 or LOC100282495 or AC209257.4_FGP003 or LOC100282495 or LOC103630274 or LOC100282495 or LOC100281624 or LOC100282495 or LOC103629932 or LOC100282495 or LOC103629928 or LOC100282495 or LOC100279402 or LOC100282495 or LOC100283484 or LOC100282495 or LOC100284385 or LOC100282495 or LOC100303864 or LOC100282495 or LOC100280766 or LOC100282495 or GRMZM2G052402 or LOC100282495 or AC226221.2_FGP011 or LOC100282495 or LOC100272720 or LOC100282495 or LOC100194152 or LOC100282495 or LOC100285055 or LOC100282495 or GRMZM2G053378 or LOC100282495 or LOC100283859 or LOC100282495 or LOC103654996 or LOC100282495 or LOC100272492 or LOC100282495 or LOC100279286 or LOC100282495 or LOC100273447 or LOC100282495 or LOC103652732 or LOC100282495 or LOC103652731 or LOC100282495 or LOC100193989 or LOC100282495 or LOC100285691 or LOC100282495 or LOC100284732 or LOC100282495 or LOC103650789 or LOC100282495 or LOC100382686 or LOC100282495 or LOC542254 or LOC100282495 or LOC103650187 or LOC100282495 or LOC103650186 or LOC100282495 or LOC100286264 or LOC100282495 or GRMZM2G449160 or LOC100282495 or GRMZM2G362693 or LOC100282495 or LOC103648196 or LOC100282495 or LOC103649242 or LOC100282495 or GRMZM5G820188 or LOC100282495 or LOC100193022 or LOC100282495 or LOC100191300 or LOC100282495 or LOC100284396 or LOC100282495 or LOC100216614 or LOC100282495 or LOC103646448 or LOC100282495 or LOC100283339 or LOC100282495 or LOC100272895 or LOC100282495 or AC199343.3_FGP013 or LOC100282495 or LOC100278417 or LOC100282495 or LOC100284171 or LOC100282495 or LOC103643793 or LOC100282495 or LOC103643684 or LOC100282495 or LOC100278337 or LOC100282495 or LOC100501598 or LOC100282495 or LOC100283390 or LOC100282495 or GRMZM2G148867 or LOC100282495 or LOC100284357 or LOC100282495 or LOC100501215 or LOC100282495 or LOC103631729 or LOC100281130 or LOC103636167 or LOC100281130 or LOC100281053 or LOC100281130 or LOC100280837 or LOC100281130 or LOC103635756 or LOC100281130 or LOC100281023 or LOC100281130 or LOC103634929 or LOC100281130 or LOC100281974 or LOC100281130 or LOC100284992 or LOC100281130 or GRMZM2G136522 or LOC100281130 or GRMZM2G395535 or LOC100281130 or LOC103631945 or LOC100281130 or LOC103630730 or LOC100281130 or AC209257.4_FGP003 or LOC100281130 or LOC103630274 or LOC100281130 or LOC100281624 or LOC100281130 or LOC103629932 or LOC100281130 or LOC103629928 or LOC100281130 or LOC100279402 or LOC100281130 or LOC100283484 or LOC100281130 or LOC100284385 or LOC100281130 or LOC100303864 or LOC100281130 or LOC100280766 or LOC100281130 or GRMZM2G052402 or LOC100281130 or AC226221.2_FGP011 or LOC100281130 or LOC100272720 or LOC100281130 or LOC100194152 or LOC100281130 or LOC100285055 or LOC100281130 or GRMZM2G053378 or LOC100281130 or LOC100283859 or LOC100281130 or LOC103654996 or LOC100281130 or LOC100272492 or LOC100281130 or LOC100279286 or LOC100281130 or LOC100273447 or LOC100281130 or LOC103652732 or LOC100281130 or LOC103652731 or LOC100281130 or LOC100193989 or LOC100281130 or LOC100285691 or LOC100281130 or LOC100284732 or LOC100281130 or LOC103650789 or LOC100281130 or LOC100382686 or LOC100281130 or LOC542254 or LOC100281130 or LOC103650187 or LOC100281130 or LOC103650186 or LOC100281130 or LOC100286264 or LOC100281130 or GRMZM2G449160 or LOC100281130 or GRMZM2G362693 or LOC100281130 or LOC103648196 or LOC100281130 or LOC103649242 or LOC100281130 or GRMZM5G820188 or LOC100281130 or LOC100193022 or LOC100281130 or LOC100191300 or LOC100281130 or LOC100284396 or LOC100281130 or LOC100216614 or LOC100281130 or LOC103646448 or LOC100281130 or LOC100283339 or LOC100281130 or LOC100272895 or LOC100281130 or AC199343.3_FGP013 or LOC100281130 or LOC100278417 or LOC100281130 or LOC100284171 or LOC100281130 or LOC103643793 or LOC100281130 or LOC103643684 or LOC100281130 or LOC100278337 or LOC100281130 or LOC100501598 or LOC100281130 or LOC100283390 or LOC100281130 or GRMZM2G148867 or LOC100281130 or LOC100284357 or LOC100281130 or LOC100501215 or LOC100281130 or LOC103631729 or LOC103636167 or LOC100281053 or LOC103636167 or LOC100280837 or LOC103636167 or LOC103635756 or LOC103636167 or LOC100281023 or LOC103636167 or LOC103634929 or LOC103636167 or LOC100281974 or LOC103636167 or LOC100284992 or LOC103636167 or GRMZM2G136522 or LOC103636167 or GRMZM2G395535 or LOC103636167 or LOC103631945 or LOC103636167 or LOC103630730 or LOC103636167 or AC209257.4_FGP003 or LOC103636167 or LOC103630274 or LOC103636167 or LOC100281624 or LOC103636167 or LOC103629932 or LOC103636167 or LOC103629928 or LOC103636167 or LOC100279402 or LOC103636167 or LOC100283484 or LOC103636167 or LOC100284385 or LOC103636167 or LOC100303864 or LOC103636167 or LOC100280766 or LOC103636167 or GRMZM2G052402 or LOC103636167 or AC226221.2_FGP011 or LOC103636167 or LOC100272720 or LOC103636167 or LOC100194152 or LOC103636167 or LOC100285055 or LOC103636167 or GRMZM2G053378 or LOC103636167 or LOC100283859 or LOC103636167 or LOC103654996 or LOC103636167 or LOC100272492 or LOC103636167 or LOC100279286 or LOC103636167 or LOC100273447 or LOC103636167 or LOC103652732 or LOC103636167 or LOC103652731 or LOC103636167 or LOC100193989 or LOC103636167 or LOC100285691 or LOC103636167 or LOC100284732 or LOC103636167 or LOC103650789 or LOC103636167 or LOC100382686 or LOC103636167 or LOC542254 or LOC103636167 or LOC103650187 or LOC103636167 or LOC103650186 or LOC103636167 or LOC100286264 or LOC103636167 or GRMZM2G449160 or LOC103636167 or GRMZM2G362693 or LOC103636167 or LOC103648196 or LOC103636167 or LOC103649242 or LOC103636167 or GRMZM5G820188 or LOC103636167 or LOC100193022 or LOC103636167 or LOC100191300 or LOC103636167 or LOC100284396 or LOC103636167 or LOC100216614 or LOC103636167 or LOC103646448 or LOC103636167 or LOC100283339 or LOC103636167 or LOC100272895 or LOC103636167 or AC199343.3_FGP013 or LOC103636167 or LOC100278417 or LOC103636167 or LOC100284171 or LOC103636167 or LOC103643793 or LOC103636167 or LOC103643684 or LOC103636167 or LOC100278337 or LOC103636167 or LOC100501598 or LOC103636167 or LOC100283390 or LOC103636167 or GRMZM2G148867 or LOC103636167 or LOC100284357 or LOC103636167 or LOC100501215 or LOC103636167 or LOC103631729 or LOC100281053 or LOC100280837 or LOC100281053 or LOC103635756 or LOC100281053 or LOC100281023 or LOC100281053 or LOC103634929 or LOC100281053 or LOC100281974 or LOC100281053 or LOC100284992 or LOC100281053 or GRMZM2G136522 or LOC100281053 or GRMZM2G395535 or LOC100281053 or LOC103631945 or LOC100281053 or LOC103630730 or LOC100281053 or AC209257.4_FGP003 or LOC100281053 or LOC103630274 or LOC100281053 or LOC100281624 or LOC100281053 or LOC103629932 or LOC100281053 or LOC103629928 or LOC100281053 or LOC100279402 or LOC100281053 or LOC100283484 or LOC100281053 or LOC100284385 or LOC100281053 or LOC100303864 or LOC100281053 or LOC100280766 or LOC100281053 or GRMZM2G052402 or LOC100281053 or AC226221.2_FGP011 or LOC100281053 or LOC100272720 or LOC100281053 or LOC100194152 or LOC100281053 or LOC100285055 or LOC100281053 or GRMZM2G053378 or LOC100281053 or LOC100283859 or LOC100281053 or LOC103654996 or LOC100281053 or LOC100272492 or LOC100281053 or LOC100279286 or LOC100281053 or LOC100273447 or LOC100281053 or LOC103652732 or LOC100281053 or LOC103652731 or LOC100281053 or LOC100193989 or LOC100281053 or LOC100285691 or LOC100281053 or LOC100284732 or LOC100281053 or LOC103650789 or LOC100281053 or LOC100382686 or LOC100281053 or LOC542254 or LOC100281053 or LOC103650187 or LOC100281053 or LOC103650186 or LOC100281053 or LOC100286264 or LOC100281053 or GRMZM2G449160 or LOC100281053 or GRMZM2G362693 or LOC100281053 or LOC103648196 or LOC100281053 or LOC103649242 or LOC100281053 or GRMZM5G820188 or LOC100281053 or LOC100193022 or LOC100281053 or LOC100191300 or LOC100281053 or LOC100284396 or LOC100281053 or LOC100216614 or LOC100281053 or LOC103646448 or LOC100281053 or LOC100283339 or LOC100281053 or LOC100272895 or LOC100281053 or AC199343.3_FGP013 or LOC100281053 or LOC100278417 or LOC100281053 or LOC100284171 or LOC100281053 or LOC103643793 or LOC100281053 or LOC103643684 or LOC100281053 or LOC100278337 or LOC100281053 or LOC100501598 or LOC100281053 or LOC100283390 or LOC100281053 or GRMZM2G148867 or LOC100281053 or LOC100284357 or LOC100281053 or LOC100501215 or LOC100281053 or LOC103631729 or LOC100280837 or LOC103635756 or LOC100280837 or LOC100281023 or LOC100280837 or LOC103634929 or LOC100280837 or LOC100281974 or LOC100280837 or LOC100284992 or LOC100280837 or GRMZM2G136522 or LOC100280837 or GRMZM2G395535 or LOC100280837 or LOC103631945 or LOC100280837 or LOC103630730 or LOC100280837 or AC209257.4_FGP003 or LOC100280837 or LOC103630274 or LOC100280837 or LOC100281624 or LOC100280837 or LOC103629932 or LOC100280837 or LOC103629928 or LOC100280837 or LOC100279402 or LOC100280837 or LOC100283484 or LOC100280837 or LOC100284385 or LOC100280837 or LOC100303864 or LOC100280837 or LOC100280766 or LOC100280837 or GRMZM2G052402 or LOC100280837 or AC226221.2_FGP011 or LOC100280837 or LOC100272720 or LOC100280837 or LOC100194152 or LOC100280837 or LOC100285055 or LOC100280837 or GRMZM2G053378 or LOC100280837 or LOC100283859 or LOC100280837 or LOC103654996 or LOC100280837 or LOC100272492 or LOC100280837 or LOC100279286 or LOC100280837 or LOC100273447 or LOC100280837 or LOC103652732 or LOC100280837 or LOC103652731 or LOC100280837 or LOC100193989 or LOC100280837 or LOC100285691 or LOC100280837 or LOC100284732 or LOC100280837 or LOC103650789 or LOC100280837 or LOC100382686 or LOC100280837 or LOC542254 or LOC100280837 or LOC103650187 or LOC100280837 or LOC103650186 or LOC100280837 or LOC100286264 or LOC100280837 or GRMZM2G449160 or LOC100280837 or GRMZM2G362693 or LOC100280837 or LOC103648196 or LOC100280837 or LOC103649242 or LOC100280837 or GRMZM5G820188 or LOC100280837 or LOC100193022 or LOC100280837 or LOC100191300 or LOC100280837 or LOC100284396 or LOC100280837 or LOC100216614 or LOC100280837 or LOC103646448 or LOC100280837 or LOC100283339 or LOC100280837 or LOC100272895 or LOC100280837 or AC199343.3_FGP013 or LOC100280837 or LOC100278417 or LOC100280837 or LOC100284171 or LOC100280837 or LOC103643793 or LOC100280837 or LOC103643684 or LOC100280837 or LOC100278337 or LOC100280837 or LOC100501598 or LOC100280837 or LOC100283390 or LOC100280837 or GRMZM2G148867 or LOC100280837 or LOC100284357 or LOC100280837 or LOC100501215 or LOC100280837 or LOC103631729 or LOC103635756 or LOC100281023 or LOC103635756.
- S-Adenosyl-L-Methionine + 5-Phosphoribosyl-5-Aminoimidazole → 3 H+ + L-Methionine + Carbon-Monoxide + Carboxyl-Group + 5'-Deoxyadenosine + 4-Amino-2-Methyl-5-Phosphomethylpyrimidine in the  Bundle sheath plastid. MR00921[p], no gene assigned.
- H+ + ATP + L-Methionine + Met-tRNAs → Diphosphate + AMP + Charged-Met-tRNAs in the  Bundle sheath plastid. MR00187[p], encoded by LOC103641233 or LOC103641233 or LOC103641233 or LOC100274127 or LOC103641233 or LOC100273774 or LOC103641233 or LOC103639438 or LOC103641233 or LOC103634773 or LOC103641233 or LOC103634773 or LOC103641233 or LOC100384866 or LOC103641233 or LOC100384866 or LOC103641233 or LOC103654058 or LOC103641233 or LOC100383209 or LOC103641233 or LOC100194398 or LOC103641233 or LOC103631953 or LOC103641233 or LOC103632740 or LOC103641233 or LOC100274127 or LOC103641233 or LOC100273774 or LOC103641233 or LOC103639438 or LOC103641233 or LOC103634773 or LOC103641233 or LOC103634773 or LOC103641233 or LOC100384866 or LOC103641233 or LOC100384866 or LOC103641233 or LOC103654058 or LOC103641233 or LOC100383209 or LOC103641233 or LOC100194398 or LOC103641233 or LOC103631953 or LOC103641233 or LOC103632740 or LOC100274127 or LOC100273774 or LOC100274127 or LOC103639438 or LOC100274127 or LOC103634773 or LOC100274127 or LOC103634773 or LOC100274127 or LOC100384866 or LOC100274127 or LOC100384866 or LOC100274127 or LOC103654058 or LOC100274127 or LOC100383209 or LOC100274127 or LOC100194398 or LOC100274127 or LOC103631953 or LOC100274127 or LOC103632740 or LOC100273774 or LOC103639438 or LOC100273774 or LOC103634773 or LOC100273774 or LOC103634773 or LOC100273774 or LOC100384866 or LOC100273774 or LOC100384866 or LOC100273774 or LOC103654058 or LOC100273774 or LOC100383209 or LOC100273774 or LOC100194398 or LOC100273774 or LOC103631953 or LOC100273774 or LOC103632740 or LOC103639438 or LOC103634773 or LOC103639438 or LOC103634773 or LOC103639438 or LOC100384866 or LOC103639438 or LOC100384866 or LOC103639438 or LOC103654058 or LOC103639438 or LOC100383209 or LOC103639438 or LOC100194398 or LOC103639438 or LOC103631953 or LOC103639438 or LOC103632740 or LOC103634773 or LOC103634773 or LOC103634773 or LOC100384866 or LOC103634773 or LOC100384866 or LOC103634773 or LOC103654058 or LOC103634773 or LOC100383209 or LOC103634773 or LOC100194398 or LOC103634773 or LOC103631953 or LOC103634773 or LOC103632740 or LOC103634773 or LOC100384866 or LOC103634773 or LOC100384866 or LOC103634773 or LOC103654058 or LOC103634773 or LOC100383209 or LOC103634773 or LOC100194398 or LOC103634773 or LOC103631953 or LOC103634773 or LOC103632740 or LOC100384866 or LOC100384866 or LOC100384866 or LOC103654058 or LOC100384866 or LOC100383209 or LOC100384866 or LOC100194398 or LOC100384866 or LOC103631953 or LOC100384866 or LOC103632740 or LOC100384866 or LOC103654058 or LOC100384866 or LOC100383209 or LOC100384866 or LOC100194398 or LOC100384866 or LOC103631953 or LOC100384866 or LOC103632740 or LOC103654058 or LOC100383209 or LOC103654058 or LOC100194398 or LOC103654058 or LOC103631953 or LOC103654058 or LOC103632740 or LOC100383209 or LOC100194398 or LOC100383209 or LOC103631953 or LOC100383209 or LOC103632740 or LOC100194398 or LOC103631953 or LOC100194398 or LOC103632740 or LOC103631953 or LOC103632740.
- S-Adenosyl-L-Methionine + 5-Phosphoribosyl-5-Aminoimidazole → 3 H+ + L-Methionine + Carbon-Monoxide + Carboxyl-Group + 5'-Deoxyadenosine + 4-Amino-2-Methyl-5-Phosphomethylpyrimidine in the  Mesophyll plastid. MR00921[q], no gene assigned.
- H2O + Formyl-L-Methionyl Peptide ⇌ Carboxyl-Group + Methionyl Peptide in the  Mesophyll plastid. Formyl-L-methionyl peptide amidohydrolase, encoded by LOC103636114.
- H+ + ATP + L-Methionine + Met-tRNAs → Diphosphate + AMP + Charged-Met-tRNAs in the  Mesophyll plastid. MR00187[q], encoded by LOC103641233 or LOC103641233 or LOC103641233 or LOC100274127 or LOC103641233 or LOC100273774 or LOC103641233 or LOC103639438 or LOC103641233 or LOC103634773 or LOC103641233 or LOC103634773 or LOC103641233 or LOC100384866 or LOC103641233 or LOC100384866 or LOC103641233 or LOC103654058 or LOC103641233 or LOC100383209 or LOC103641233 or LOC100194398 or LOC103641233 or LOC103631953 or LOC103641233 or LOC103632740 or LOC103641233 or LOC100274127 or LOC103641233 or LOC100273774 or LOC103641233 or LOC103639438 or LOC103641233 or LOC103634773 or LOC103641233 or LOC103634773 or LOC103641233 or LOC100384866 or LOC103641233 or LOC100384866 or LOC103641233 or LOC103654058 or LOC103641233 or LOC100383209 or LOC103641233 or LOC100194398 or LOC103641233 or LOC103631953 or LOC103641233 or LOC103632740 or LOC100274127 or LOC100273774 or LOC100274127 or LOC103639438 or LOC100274127 or LOC103634773 or LOC100274127 or LOC103634773 or LOC100274127 or LOC100384866 or LOC100274127 or LOC100384866 or LOC100274127 or LOC103654058 or LOC100274127 or LOC100383209 or LOC100274127 or LOC100194398 or LOC100274127 or LOC103631953 or LOC100274127 or LOC103632740 or LOC100273774 or LOC103639438 or LOC100273774 or LOC103634773 or LOC100273774 or LOC103634773 or LOC100273774 or LOC100384866 or LOC100273774 or LOC100384866 or LOC100273774 or LOC103654058 or LOC100273774 or LOC100383209 or LOC100273774 or LOC100194398 or LOC100273774 or LOC103631953 or LOC100273774 or LOC103632740 or LOC103639438 or LOC103634773 or LOC103639438 or LOC103634773 or LOC103639438 or LOC100384866 or LOC103639438 or LOC100384866 or LOC103639438 or LOC103654058 or LOC103639438 or LOC100383209 or LOC103639438 or LOC100194398 or LOC103639438 or LOC103631953 or LOC103639438 or LOC103632740 or LOC103634773 or LOC103634773 or LOC103634773 or LOC100384866 or LOC103634773 or LOC100384866 or LOC103634773 or LOC103654058 or LOC103634773 or LOC100383209 or LOC103634773 or LOC100194398 or LOC103634773 or LOC103631953 or LOC103634773 or LOC103632740 or LOC103634773 or LOC100384866 or LOC103634773 or LOC100384866 or LOC103634773 or LOC103654058 or LOC103634773 or LOC100383209 or LOC103634773 or LOC100194398 or LOC103634773 or LOC103631953 or LOC103634773 or LOC103632740 or LOC100384866 or LOC100384866 or LOC100384866 or LOC103654058 or LOC100384866 or LOC100383209 or LOC100384866 or LOC100194398 or LOC100384866 or LOC103631953 or LOC100384866 or LOC103632740 or LOC100384866 or LOC103654058 or LOC100384866 or LOC100383209 or LOC100384866 or LOC100194398 or LOC100384866 or LOC103631953 or LOC100384866 or LOC103632740 or LOC103654058 or LOC100383209 or LOC103654058 or LOC100194398 or LOC103654058 or LOC103631953 or LOC103654058 or LOC103632740 or LOC100383209 or LOC100194398 or LOC100383209 or LOC103631953 or LOC100383209 or LOC103632740 or LOC100194398 or LOC103631953 or LOC100194398 or LOC103632740 or LOC103631953 or LOC103632740.
- H2O + Ox-Thioredoxin + L-Methionine ⇌ Red-Thioredoxin + L-Methionine (S)-S-Oxide in the  Mesophyll plastid. L-methionine thioredoxin-disulfide S-oxidoreductase, encoded by LOC100285733.
- Red-Thioredoxin + 3'-Phosphoadenylyl Sulfate → Ox-Thioredoxin + Sulfite + 3-5-ADP in the  Mesophyll plastid. MR00011_mod[q], encoded by LOC606482.
- Sulfite + Sulfur ⇌ S2O3 in the  Mesophyll plastid. rxn00625, no gene assigned.
- Red-Thioredoxin + H+ + Acetylserine + S2O3 → Ox-Thioredoxin + Sulfite + Cys + Acet in the  Mesophyll plastid. O3-acetyl-L-serine thiosulfate 2-amino-2-carboxyethyltransferase (reducing, L-cysteine-forming)|O3-acetyl-L-serine acetate-lyase (thiosulfate-reducing, L-cysteine-forming), encoded by LOC103651084 or LOC103646469 or LOC103651084 or LOC100216722 or LOC103651084 or LOC100280321 or LOC103646469 or LOC100216722 or LOC103646469 or LOC100280321 or LOC100216722 or LOC100280321.
- O-Phospho-L-Homoserine + Cys → Orthophosphate + L-Cystathionine in the  Mesophyll plastid. MR00130[q], no gene assigned.
- NAD + Cys + Gly → Niacinamide + Cpdqt-400 in the  Mesophyll plastid. MR00873[q], no gene assigned.
- Cpdqt-400 → AMP + 4-Methyl-5-(2-Phosphoethyl)-Thiazole in the  Mesophyll plastid. MR00874[q], no gene assigned.